KBase model GCF_000023905.1: Phenylalanine, tyrosine and tryptophan biosynthesis
Organism: Leptotrichia buccalis C-1013-b
18 reactions and 15 genes.
The model file names no subsystems; reactions are grouped by the subsystem or pathway that their identifiers have in BiGG, VMH, KEGG or MetaCyc, so a group may be only a fragment of its pathway.

reaction | equation | compartment | EC | gene rule | PMID
ATP:shikimate 3-phosphotransferase | ATP + Shikimate ⇌ ADP + H+ + 3-phosphoshikimate | cytosol | 2.7.1.71 | LEBU_RS08220 | -
Phosphoenolpyruvate:3-phosphoshikimate 5-O-(1-carboxyvinyl)-transferase | Phosphoenolpyruvate + 3-phosphoshikimate ⇌ Phosphate + 5-O--1-Carboxyvinyl-3-phosphoshikimate | cytosol | 2.5.1.19 | LEBU_RS09860 | -
5-O-(1-Carboxyvinyl)-3-phosphoshikimate phosphate-lyase (chorismate-forming) | 5-O--1-Carboxyvinyl-3-phosphoshikimate → Phosphate + Chorismate | cytosol | 4.2.3.5 | LEBU_RS09850 | -
Chorismate pyruvate-lyase (amino-accepting) | L-Glutamine + Chorismate → Pyruvate + L-Glutamate + H+ + Anthranilate | cytosol | 4.1.3.27 | LEBU_RS04190 and LEBU_RS04185 | -
N-(5-Phospho-D-ribosyl)anthranilate:pyrophosphate phosphoribosyl-transferase | Anthranilate + PRPP → PPi + H+ + N-5-phosphoribosyl-anthranilate | cytosol | 2.4.2.18 | LEBU_RS04185 | -
N-(5-Phospho-beta-D-ribosyl)anthranilate ketol-isomerase | N-5-phosphoribosyl-anthranilate ⇌ 1-(2-carboxyphenylamino)-1-deoxyribulose 5-phosphate | cytosol | 5.3.1.24 | LEBU_RS04150 | -
1-(2-Carboxyphenylamino)-1-deoxy-D-ribulose-5-phosphate carboxy-lyase(cyclizing) | H+ + 1-(2-carboxyphenylamino)-1-deoxyribulose 5-phosphate → H2O + CO2 + Indoleglycerol phosphate | cytosol | 4.1.1.48 | LEBU_RS04155 | -
(1S,2R)-1-C-(indol-3-yl)glycerol 3-phosphate D-glyceraldehyde-3-phosphate-lyase | Indoleglycerol phosphate ⇌ Glyceraldehyde3-phosphate + indol | cytosol | 4.1.2.8, 4.2.1.20 | LEBU_RS04145 and LEBU_RS04140 | -
L-serine hydro-lyase (adding indole; L-tryptophan-forming) | L-Serine + indol → H2O + L-Tryptophan | cytosol | 4.2.1.122, 4.2.1.20 | LEBU_RS04145 and LEBU_RS04140 | -
chorismate pyruvate-lyase (amino-accepting; anthranilate-forming) | NH3 + Chorismate → H2O + Pyruvate + H+ + Anthranilate | cytosol | 4.1.3.27 | LEBU_RS04190 and LEBU_RS04185 | -
Chorismate pyruvatemutase | Chorismate → Prephenate | cytosol | 5.4.99.5 | - | -
Prephenate:NAD+ oxidoreductase(decarboxylating) | NAD + Prephenate → NADH + CO2 + p-hydroxyphenylpyruvate | cytosol | 1.3.1.12 | LEBU_RS09895 | -
Prephenate:NADP+ oxidoreductase(decarboxylating) | NADP + Prephenate → NADPH + CO2 + p-hydroxyphenylpyruvate | cytosol | 1.3.1.13 | LEBU_RS09895 | -
prephenate hydro-lyase (decarboxylating; phenylpyruvate-forming) | H+ + Prephenate → H2O + CO2 + Phenylpyruvate | cytosol | 4.2.1.51, 4.2.1.91 | LEBU_RS08250 | -
Shikimate:NADP+ 3-oxidoreductase | NADP + Shikimate ⇌ NADPH + H+ + 3-Dehydroshikimate | cytosol | 1.1.1.25, 1.1.1.282 | LEBU_RS08240 | -
Phosphoenolpyruvate:D-erythrose-4-phosphate C-(1-carboxyvinyl)transferase (phosphate hydrolysing, 2-carboxy-2-oxoethyl-forming) | H2O + Phosphoenolpyruvate + D-Erythrose4-phosphate → Phosphate + DAHP | cytosol | 2.5.1.54, 4.1.2.15 | LEBU_RS09905 | -
2-Dehydro-3-deoxy-D-arabino-heptonate 7-phosphate phosphate-lyase (cyclyzing) | DAHP → Phosphate + 5-Dehydroquinate | cytosol | 4.2.3.4 | LEBU_RS09885 | -
3-Dehydroquinate hydro-lyase | 5-Dehydroquinate → H2O + 3-Dehydroshikimate | cytosol | 4.2.1.10 | LEBU_RS08215 | -